# 2-Acyl-sn-glycero-3-phosphoglycerol (n-C12:0) metabolism (SMP0678816)

Organism: Alistipes shahii WAL 8301
Category: Metabolite Pathway / Metabolic
Propagated by homology from SMP0653530

## Summary
The metabolism of 1-Acyl-sn-glycero-3-phosphoethanolamine compounds represents a tightly coordinated sequence of biosynthetic and degradative processes that connect lipid metabolism with central carbon pathways such as glycolysis. The pathway typically begins with the formation of glycerol 3-phosphate, generated through the NADPH-dependent reduction of dihydroxyacetone phosphate (DHAP) by glycerol-3-phosphate dehydrogenase, linking the lipid pathway to glycolytic intermediates. This glycerol 3-phosphate then serves as a foundational scaffold for phospholipid biosynthesis. In the first acylation step, glycerol-3-phosphate acyltransferase transfers an acyl group from a corresponding acyl-CoA (such as lauroyl-, myristoyl-, or palmitoyl-CoA) to the sn-1 position, producing a lysophosphatidic acid (LysoPA) species. A second acyl chain, typically unsaturated, is added at the sn-2 position by 1-acylglycerol-3-phosphate O-acyltransferase, forming a fully acylated phosphatidic acid (PA). This PA is then activated by CDP-diglyceride synthetase using cytidine triphosphate (CTP) to yield CDP-diacylglycerol (CDP-DG), a key intermediate in the biosynthesis of phospholipids. Through the action of phosphatidylserine synthase, L-serine is incorporated to form phosphatidylserine (PS), which is subsequently decarboxylated by phosphatidylserine decarboxylase to produce phosphatidylethanolamine (PE). This PE can then undergo N-acylation of its ethanolamine headgroup, catalyzed by phospholipase A1, which transfers an additional acyl group (often saturated) from an acyl-CoA to form 1-Acyl-sn-glycero-3-phosphoethanolamine (N-acyl-PE). At this point, the N-acyl-PE molecule may function as a membrane-associated signaling or structural lipid. However, it can also be routed back into central metabolism. Glycerophosphoryl diester phosphodiesterase hydrolyzes the compound to yield 1-acyl-sn-glycerol 3-phosphate, ethanolamine, and a proton. The liberated ethanolamine is further catabolized by ethanolamine ammonia-lyase, which converts it into acetaldehyde and ammonia. Acetaldehyde is then oxidized by acetaldehyde dehydrogenase in the presence of NAD⁺ and Coenzyme A to form acetyl-CoA, a core metabolic intermediate that feeds directly into the TCA cycle or glycolysis via the acetyl-CoA.